# Proteasome - Rhodococcus sp. WAY2
KEGG pathway rhwy03050
Organism: Rhodococcus sp. WAY2 (Prokaryotes > Bacteria > Actinomycetota > Rhodococcus)
Projected from a reference pathway through KEGG orthologs, so not all of it need apply to this organism.
Only part of this genome's gene assignments is listed here.
Class: Genetic Information Processing > Folding, sorting and degradation

[Genes]
prcA (GFS60_02915): proteasome alpha subunit [K03432; EC 3.4.25.1]
prcB (GFS60_02914): proteasome beta subunit [K03433; EC 3.4.25.1]
